HT29 (SysBioChalmers/EnzymeConstrained_humanModels): Vitamin B12 metabolism
Organism: Homo sapiens
3 reactions and 2 genes.

1. HMR_8613
   2 aquacob(III)alamin + NADH => 2 cob(II)alamin + H+ + 2 H2O + NAD+  (cytosol)

2. HMR_8615, EC 2.5.1.17
   cob(II)alamin + NADH <=> cob(I)alamin + H+ + NAD+  (mitochondria)
   Genes: MMAB or ENSG00000151611

3. HMR_8616, EC 2.5.1.17
   ATP + cob(I)alamin + H+ <=> cobamide-coenzyme + triphosphate  (mitochondria)
   Genes: MMAB or ENSG00000151611